Citric Acid Cycle in Escherichia coli (genome 562.50220)
Subsystem of BiGGr 562_50220, a genome-scale metabolic model of Escherichia coli (genome 562.50220). It holds 12 reactions and 21 genes.
The model file names no subsystems; reactions are grouped by the subsystem or pathway that their identifiers have in BiGG, VMH, KEGG or MetaCyc, so a group may be only a fragment of its pathway.

- 2-demethylmenaquinol-8 + fumarate(2-) → 2-demethylmenaquinone-8 + succinate(2-) in the cytosol. fumarate reductase (EC 1.3.99.1), encoded by EKAEDLHP_01223 and EKAEDLHP_01224 and EKAEDLHP_01222 and EKAEDLHP_01221.
- ATP(4-) + coenzyme A(4-) + succinate(2-) ⇌ ADP(3-) + phosphate + succinyl-CoA(5-) in the cytosol. succinyl-CoA synthetase (ADP-forming) (EC 6.2.1.5), encoded by EKAEDLHP_00190 and EKAEDLHP_00191.
- fumarate(2-) + H2O ⇌ (S)-malate(2-) in the cytosol. fumarase (EC 4.2.1.2), encoded by EKAEDLHP_03804 or EKAEDLHP_01256 or EKAEDLHP_03805.
- (S)-malate(2-) + menaquinone-8 → menaquinol-8 + oxaloacetate(2-) in the cytosol. Malate dehydrogenase (menaquinone 8 as acceptor), encoded by EKAEDLHP_03196.
- fumarate(2-) + menaquinol-8 → menaquinone-8 + succinate(2-) in the cytosol. fumarate reductase, encoded by EKAEDLHP_01223 and EKAEDLHP_01224 and EKAEDLHP_01222 and EKAEDLHP_01221.
- acetyl-CoA(4-) + H2O + oxaloacetate(2-) → citrate(3-) + coenzyme A(4-) + hydron in the cytosol. citrate synthase (EC 2.3.3.1, 2.3.3.16, 2.3.3.3), encoded by EKAEDLHP_00199.
- citrate(3-) → acetate + oxaloacetate(2-) in the cytosol. Citrate lyase (EC 4.1.3.6), encoded by EKAEDLHP_00298 and EKAEDLHP_00295 and EKAEDLHP_00296 and EKAEDLHP_00297.
- 2-oxoglutarate(2-) + coenzyme A(4-) + NAD(1-) → CO2 + NADH(2-) + succinyl-CoA(5-) in the cytosol. 2-Oxogluterate dehydrogenase (EC 1.2.1.52, 1.2.4.2, 1.8.1.4), encoded by EKAEDLHP_00192 and EKAEDLHP_00879 and EKAEDLHP_00193.
- (S)-malate(2-) + ubiquinone-8 → oxaloacetate(2-) + ubiquinol-8 in the cytosol. Malate dehydrogenase (ubiquinone 8 as acceptor), encoded by EKAEDLHP_03196.
- (S)-malate(2-) + dioxygen → hydrogen peroxide + oxaloacetate(2-) in the cytosol. malate oxidase (EC 1.1.5.4), no gene assigned.
- cis-aconitate(3-) + H2O ⇌ isocitrate(3-) in the cytosol. aconitase (half-reaction B, Isocitrate hydro-lyase) (EC 4.2.1.3), encoded by EKAEDLHP_00877 or EKAEDLHP_04153.
- isocitrate(3-) + NADP(3-) ⇌ 2-oxoglutarate(2-) + CO2 + NADPH(4-) in the cytosol. isocitrate dehydrogenase (NADP) (EC 1.1.1.42), encoded by EKAEDLHP_04278.